H_parainfluenzae (behzadk/ParaGEM): NAD Metabolism
Organism: an organism or community that the file does not name
3 reactions and 1 gene.
The model file names no subsystems; reactions are grouped by the subsystem or pathway that their identifiers have in BiGG, VMH, KEGG or MetaCyc, so a group may be only a fragment of its pathway.

1. Nicotinamide ribonucleotide phosphohydrolase, EC 3.1.3.5
   H2O + NMN -> Phosphate + N Ribosylnicotinamide C11H15N2O5  (cytosol)
   Genes: EGC72120_1

2. Nucleotide phosphatase, EC 2.4.2.1
   H+ + Nicotinate + Alpha-D-Ribose 1-phosphate -> Phosphate + Nicotinate D-ribonucleoside  (cytosol)

3. Nicotinate D-ribonucleotide synthase (ATP), EC 2.7.1.173
   ATP + Nicotinate D-ribonucleoside -> ADP + H+ + Nicotinate D-ribonucleotide  (cytosol)
   Genes: EGC72120_1